HMR2 (ImNotaGit/MTA): genome-scale metabolic model of Homo sapiens
File HMR2.mat in the GitHub repository ImNotaGit/MTA.
Human Metabolic Reaction (HMR) 2.0 Database

The model has 8181 reactions, 5546 metabolites and 3765 genes. Metabolites by compartment: cytosol 2422, mitochondria 719, extracellular 612, endoplasmic reticulum 604, lysosome 403, peroxisome 372, Golgi apparatus 296, nucleus 118.

Subsystems (reactions, genes):
- Transport, extracellular: 1592, 327
- Exchange reactions: 462, 0
- Transport, mitochondrial: 340, 91
- Transport, endoplasmic reticular: 179, 40
- Formation and hydrolysis of cholesterol esters: 179, 4
- Leukotriene metabolism: 170, 213
- Phenylalanine, tyrosine and tryptophan biosynthesis: 161, 220
- Isolated: 149, 982
- Bile acid biosynthesis: 143, 96
- Carnitine shuttle (endoplasmic reticular): 131, 7
- Metabolism of xenobiotics by cytochrome P450: 131, 104
- Transport, lysosomal: 129, 24
- Nucleotide metabolism: 124, 156
- Arachidonic acid metabolism: 117, 108
- Transport, peroxisomal: 115, 30
- Carnitine shuttle (mitochondrial): 112, 8
- Purine metabolism: 102, 140
- Arginine and proline metabolism: 98, 64
- Transport, Golgi apparatus: 98, 31
- Sphingolipid metabolism: 95, 127
- Inositol phosphate metabolism: 91, 108
- Retinol metabolism: 86, 132
- N-glycan metabolism: 82, 70
- Glycerophospholipid metabolism: 82, 113
- Steroid metabolism: 77, 96
- Glycerolipid metabolism: 76, 74
- Omega-3 fatty acid metabolism: 75, 50
- Transport, nuclear: 75, 80
- Keratan sulfate degradation: 75, 13
- Pyrimidine metabolism: 71, 75
- prostaglandin biosynthesis: 71, 52
- Fatty acid activation (cytosolic): 67, 16
- Estrogen metabolism: 66, 74
- Folate metabolism: 65, 27
- Acyl-CoA hydrolysis: 64, 9
- Omega-6 fatty acid metabolism: 61, 39
- Glycine, serine and threonine metabolism: 59, 61
- Beta oxidation of even-chain fatty acids (mitochondrial): 59, 12
- Keratan sulfate biosynthesis: 59, 22
- Transport, lysosome to cytosol: 59, 0
- Carnitine shuttle (cytosolic): 57, 3
- Fatty acid activation (endoplasmic reticular): 55, 10
- Glycosphingolipid biosynthesis-lacto and neolacto series: 51, 27
- Beta oxidation of even-chain fatty acids (peroxisomal): 50, 6
- Vitamin E metabolism: 48, 56
- Blood group biosynthesis: 46, 17
- Chondroitin / heparan sulfate biosynthesis: 45, 43
- Valine, leucine, and isoleucine metabolism: 44, 72
- Tricarboxylic acid cycle and glyoxylate/dicarboxylate metabolism: 44, 55
- Chondroitin sulfate degradation: 44, 17
- Pool reactions: 43, 19
- Glycolysis / Gluconeogenesis: 41, 80
- Cysteine and methionine metabolism: 41, 53
- Alanine, aspartate and glutamate metabolism: 39, 40
- Amino sugar and nucleotide sugar metabolism: 38, 30
- Beta oxidation of unsaturated fatty acids (n-9) (peroxisomal): 38, 8
- Beta oxidation of odd-chain fatty acids (mitochondrial): 38, 11
- Glycosphingolipid biosynthesis-ganglio series: 37, 27
- Protein degradation: 36, 20
- Nicotinate and nicotinamide metabolism: 35, 49
- Linoleate metabolism: 34, 63
- Starch and sucrose metabolism: 33, 27
- Pyruvate metabolism: 33, 42
- Bile acid recycling: 33, 15
- Lysine metabolism: 32, 57
- Fatty acid biosynthesis (unsaturated): 32, 15
- Vitamin D metabolism: 32, 10
- Androgen metabolism: 31, 29
- Glycosylphosphatidylinositol (GPI)-anchor biosynthesis: 31, 27
- Fatty acid biosynthesis (even-chain): 30, 6
- Heparan sulfate degradation: 30, 13
- Fatty acid biosynthesis (odd-chain): 29, 1
- Tyrosine metabolism: 28, 31
- Cholesterol biosynthesis 1 (Bloch pathway): 27, 20
- Biopterin metabolism: 26, 10
- Pentose phosphate pathway: 25, 31
- Beta oxidation of unsaturated fatty acids (n-7) (mitochondrial): 25, 19
- Protein assembly: 24, 1
- Beta oxidation of poly-unsaturated fatty acids (mitochondrial): 22, 10
- Porphyrin metabolism: 22, 22
- Aminoacyl-tRNA biosynthesis: 21, 39
- Acylglycerides metabolism: 21, 39
- Beta oxidation of phytanic acid (peroxisomal): 21, 20
- Beta oxidation of unsaturated fatty acids (n-9) (mitochondrial): 21, 13
- Glycosphingolipid metabolism: 21, 80
- Fatty acid elongation (even-chain): 20, 15
- Pantothenate and CoA biosynthesis: 20, 16
- Serotonin and melatonin biosynthesis: 20, 54
- Galactose metabolism: 19, 27
- Other amino acid: 19, 30
- Beta oxidation of di-unsaturated fatty acids (n-6) (peroxisomal): 19, 10
- Beta oxidation of di-unsaturated fatty acids (n-6) (mitochondrial): 19, 15
- Fructose and mannose metabolism: 18, 33
- O-glycan metabolism: 18, 33
- Propanoate metabolism: 17, 46
- Histidine metabolism: 17, 53
- Glutathione metabolism: 17, 33
- Terpenoid backbone biosynthesis: 17, 15
- Pentose and glucuronate interconversions: 16, 12
- Cholesterol biosynthesis 3  (Kandustch-Russell pathway): 16, 9
- Miscellaneous: 16, 33
- Eicosanoid metabolism: 15, 18
- Ether lipid metabolism: 15, 48
- Ascorbate and aldarate metabolism: 15, 9
- beta-Alanine metabolism: 13, 17
- Beta oxidation of branched-chain fatty acids (mitochondrial): 13, 9
- Transport, lysosome to ER: 13, 0
- Fatty acid elongation (odd-chain): 12, 15
- Fatty acid desaturation (even-chain): 12, 6
- Glycosphingolipid biosynthesis-globo series: 11, 14
- Glucocorticoid biosynthesis: 11, 10
- Vitamin B6 metabolism: 11, 8
- Tryptophan metabolism: 10, 18
- Protein modification: 10, 208
- Sulfur metabolism: 10, 11
- Cholesterol metabolism: 10, 13
- Artificial reactions: 10, 0
- Butanoate metabolism: 9, 21
- Oxidative phosphorylation: 9, 271
- ROS detoxification: 9, 4
- Fatty acid transfer reactions: 9, 12
- Biotin metabolism: 9, 4
- C5-branched dibasic acid metabolism: 8, 3
- Lipoic acid metabolism: 8, 4
- Carnitine shuttle (peroxisomal): 8, 7
- Thiamine metabolism: 7, 6
- Riboflavin metabolism: 6, 14
- Fructose and Mannose metabolism: 4, 12
- Cholesterol biosynthesis 2: 4, 3
- Vitamin B12 metabolism: 3, 2
- Fatty acid desaturation (odd-chain): 2, 2
- Transport, Golgi to extracellular: 2, 0
- Nitrogen metabolism: 1, 14
- Beta oxidation of odd-chain fatty acids (peroxisomal): 1, 0
- isolated: 1, 7
- Transport, Golgi to lysosome: 1, 0

Biomass reaction biomass_components: alanine [cytosol] + arginine [cytosol] + asparagine [cytosol] + aspartate [cytosol] + cholesterol [cytosol] + cholesterol-ester pool [endoplasmic reticulum] + CL pool [cytosol] + cysteine [cytosol] + DNA [nucleus] + DNA-5-methylcytosine [nucleus] + glutamate [cytosol] + glutamine [cytosol] + glycine [cytosol] + histidine [cytosol] + isoleucine [cytosol] + leucine [cytosol] + lipid droplet [cytosol] + lysine [cytosol] + methionine [cytosol] + phenylalanine [cytosol] + phosphatidate-LD-TAG pool [cytosol] + PI pool [cytosol] + proline [cytosol] + RNA [cytosol] + serine [cytosol] + SM pool [cytosol] + threonine [cytosol] + tryptophan [cytosol] + tyrosine [cytosol] + valine [cytosol] + glycogen [cytosol] + cofactors and vitamins [cytosol] =>